One subsystem of AGORA2 Lactobacillus gasseri ATCC 33323, a genome-scale metabolic model of Lactobacillus gasseri ATCC 33323, version 2.01: 3 reactions and 3 genes.
Reactions are grouped by the subsystem they have in other AGORA2 strains.

1. glutamate racemase, EC 5.1.1.3
   D-Glutamate ⇌ L-glutamate  (cytoplasm)
   Genes: 324831.13.423.peg

2. Glutamine Synthetase, EC 6.3.1.2
   ATP + L-glutamate + Ammonium → ADP + L-glutamine + H+ + phosphate  (cytoplasm)
   Genes: 324831.13.1368_18.peg

3. glutaminase, EC 1.4.1.13, 1.4.7.1, 3.5.1.2, 3.5.1.38, 4.3.3.6, 6.3.4.2, 6.3.5.2, 6.3.5.4, 6.3.5.5
   L-glutamine + H2O → L-glutamate + Ammonium  (cytoplasm)
   Genes: 324831.13.494.peg

Subsystem: Glutamate metabolism